One subsystem of AGORA 1.03 Ruminococcaceae bacterium D16, a genome-scale metabolic model of Ruminococcaceae bacterium D16: 3 reactions and 2 genes.

- L-Arogenate + NADP+ <=> CO2 + NADPH + L-tyrosine in the cytosol. Arogenate dehydrogenase (NADP+), no gene assigned.
- 2-Oxoglutarate + L-tyrosine <=> 3-(4-hydroxyphenyl)pyruvate + L-glutamate(1-) in the cytosol. Tyrosine Transaminase (EC 2.6.1.1, 2.6.1.5, 2.6.1.57), encoded by 552398.3.peg.255.
- NAD+ + Prephenate => 3-(4-hydroxyphenyl)pyruvate + CO2 + NADH in the cytosol. prephenate dehydrogenase (EC 1.3.1.12), encoded by 552398.3.peg.1446.

Genes: 552398.3.peg.1446, 552398.3.peg.255

Subsystem: Tyrosine metabolism